bin2.mdl (vicru93/Community-scale-metabolic-modelling-in-AD): Nicotinate and nicotinamide metabolism
Organism: an organism or community that the file does not name
13 reactions and 17 genes.
The model file names no subsystems; reactions are grouped by the subsystem or pathway that their identifiers have in BiGG, VMH, KEGG or MetaCyc, so a group may be only a fragment of its pathway.

reaction | equation | compartment | EC | gene rule | PMID
rxn01670_c0: Nicotinamide ribonucleotide phosphohydrolase | H2O + Nicotinamide ribonucleotide -> Phosphate + N-Ribosylnicotinamide | cytosol | 3.1.3.5 | (bin2.fa_assembly.RAST.CDS.2031 and bin2.fa_assembly.RAST.CDS.1613 and bin2.fa_assembly.RAST.CDS.1787 and bin2.fa_assembly.RAST.CDS.1613_mRNA) or (bin2.fa_assembly.RAST.CDS.1200 and bin2.fa_assembly.RAST.CDS.1200_mRNA) | -
rxn01646_c0: N-Ribosylnicotinamide:orthophosphate ribosyltransferase | Phosphate + N-Ribosylnicotinamide <-> H+ + Nicotinamide + Ribose 1-phosphate | cytosol | 2.4.2.1 | bin2.fa_assembly.RAST.CDS.1147 or bin2.fa_assembly.RAST.CDS.1147 | -
rxn00938_c0: Nicotinamide amidohydrolase | H2O + Nicotinamide -> NH3 + Niacin | cytosol | 3.5.1.19, 3.5.1.4 | bin2.fa_assembly.RAST.CDS.2012 and bin2.fa_assembly.RAST.CDS.2012_mRNA | -
rxn08981_c0: nicotinic acid mononucleotide pyrophosphorylase | H2O + ATP + PRPP + Niacin -> ADP + Phosphate + PPi + H+ + Nicotinate ribonucleotide | cytosol | 6.3.4.21, 2.4.2.11 | bin2.fa_assembly.RAST.CDS.683_mRNA and bin2.fa_assembly.RAST.CDS.683 | -
rxn02400_c0: Nicotinate D-ribonucleotide phosphohydrolase | H2O + Nicotinate ribonucleotide -> Phosphate + Nicotinate D-ribonucleoside | cytosol | 3.1.3.5 | (bin2.fa_assembly.RAST.CDS.2031 and bin2.fa_assembly.RAST.CDS.1613 and bin2.fa_assembly.RAST.CDS.1787 and bin2.fa_assembly.RAST.CDS.1613_mRNA) or (bin2.fa_assembly.RAST.CDS.1200 and bin2.fa_assembly.RAST.CDS.1200_mRNA) | -
rxn01647_c0: Nicotinate D-ribonucleoside:orthophosphate ribosyltransferase | Phosphate + Nicotinate D-ribonucleoside <-> H+ + Niacin + Ribose 1-phosphate | cytosol | 2.4.2.1 | bin2.fa_assembly.RAST.CDS.1147 | -
rxn01265_c0: Nicotinate D-ribonucleotide:diphosphate phosphoribosyltransferase | PPi + Nicotinate ribonucleotide <-> PRPP + Niacin | cytosol | 2.4.2.11 | bin2.fa_assembly.RAST.CDS.683_mRNA and bin2.fa_assembly.RAST.CDS.683 | -
rxn01669_c0: Nicotinamide-D-ribonucleotide amidohydrolase | H2O + Nicotinamide ribonucleotide <-> NH3 + Nicotinate ribonucleotide | cytosol | 3.5.1.42 | bin2.fa_assembly.RAST.CDS.1205 | -
rxn02155_c0: ATP:nicotinamide-nucleotide adenylyltransferase | ATP + Nicotinate ribonucleotide <-> PPi + Deamido-NAD | cytosol | 2.7.7.1, 2.7.7.18 | bin2.fa_assembly.RAST.CDS.1054 and bin2.fa_assembly.RAST.CDS.1054_mRNA | -
rxn00190_c0: Deamido-NAD+:L-glutamine amido-ligase (AMP-forming) | H2O + ATP + L-Glutamine + Deamido-NAD -> NAD + PPi + AMP + L-Glutamate + 2 H+ | cytosol | 6.3.5.1 | bin2.fa_assembly.RAST.CDS.1505 | -
rxn00138_c0: deamido-NAD+:ammonia ligase (AMP-forming) | ATP + NH3 + Deamido-NAD -> NAD + PPi + AMP + 2 H+ | cytosol | 6.3.5.1, 6.3.1.5 | bin2.fa_assembly.RAST.CDS.1505 | -
rxn00105_c0: ATP:nicotinamide-nucleotide adenylyltransferase | ATP + Nicotinamide ribonucleotide -> NAD + PPi | cytosol | 2.7.7.1, 2.7.7.18 | bin2.fa_assembly.RAST.CDS.1054 and bin2.fa_assembly.RAST.CDS.1054_mRNA | -
rxn00077_c0: ATP:NAD+ 2'-phosphotransferase | ATP + NAD <-> NADP + ADP + H+ | cytosol | 2.7.1.23 | bin2.fa_assembly.RAST.CDS.542 and bin2.fa_assembly.RAST.CDS.542_mRNA | -